One subsystem of Path2Models BMID000000141077, a genome-scale metabolic model of Helicobacter bizzozeronii (strain CIII-1): 3 reactions and 3 genes.
The model assigns no subsystems; reactions are grouped by the KEGG pathway of their KEGG reaction, so a group may be only a fragment of its pathway. Arrows are two-way because the pipeline did not curate directions.

1. NAD-dependent threonine 4-phosphate dehydrogenase, EC 1.1.1.262
   2 H(+) + NADH(2-) + (2S)-2-amino-3-oxo-4-(phosphonatooxy)butanoate <=> 4-(phosphonooxy)-L-threonine + NAD(+)  (intracellular)
   Genes: HBZC1_06630
   KEGG R05681

2. O-Phospho-4-hydroxy-L-threonine phospho-lyase (adding water), EC 4.2.3.1
   H2O + 4-(phosphonooxy)-L-threonine <=> 4-hydroxy-L-threonine + phosphate  (intracellular)
   Genes: HBZC1_05430
   KEGG R05086

3. pyridoxine 5'-phosphate synthase, EC 2.6.99.2
   H(+) + 2 H2O + pyridoxine 5'-phosphate(2-) + phosphate <=> 3-ammonio-2-oxopropyl phosphate(1-) + 1-deoxy-D-xylulose 5-phosphate(2-)  (intracellular)
   Genes: HBZC1_06620
   KEGG R05838

Subsystem: Vitamin B6 metabolism